One subsystem of KBase model GCF_001190745.1, a genome-scale metabolic model of Campylobacter gracilis: 3 reactions and 3 genes.
The model file names no subsystems; reactions are grouped by the subsystem or pathway that their identifiers have in BiGG, VMH, KEGG or MetaCyc, so a group may be only a fragment of its pathway.

- ATP + L-Alanine + UDP-MurNAc → ADP + Phosphate + H+ + UDP-N-acetylmuramoyl-L-alanine in the cytosol. UDP-N-acetylmuramate:L-alanine ligase (ADP-forming) (EC 6.3.2.8), encoded by CGRAC_RS08150.
- ATP + D-Glutamate + UDP-N-acetylmuramoyl-L-alanine → ADP + Phosphate + H+ + UDP-N-acetylmuramoyl-L-alanyl-D-glutamate in the cytosol. UDP-N-acetylmuramoyl-L-alanine:D-glutamate ligase(ADP-forming) (EC 6.3.2.9), encoded by CGRAC_RS07935.
- L-Glutamate ⇌ D-Glutamate in the cytosol. glutamate racemase (EC 5.1.1.3), encoded by CGRAC_RS09955.

Genes: CGRAC_RS08150, CGRAC_RS07935, CGRAC_RS09955

Subsystem: D-Glutamine and D-glutamate metabolism